Pathway: Vancomycin resistance - Mycobacterium tuberculosis KZN 1435
KEGG pathway mtb01502
Organism: Mycobacterium tuberculosis KZN 1435 (Prokaryotes > Bacteria > Actinomycetota > Mycobacterium)
The steps and any description are KEGG's general ones. This genome's genes are matched to them by orthology.
Class: Human Diseases > Drug resistance: antimicrobial

Vancomycin (VCM) is a glycopeptide antibiotic agent that inhibits the synthesis of peptidolgycan in the production of bacterial cell walls. It is active in most Gram-positive bacteria and acts by binding to the D-Ala-D-Ala C-terminus of pentapeptide, thus blocking the addition of subunits to the peptidoglycan backbone. The resistance to VCM was first described among enterococci in the late 1980s in Europe. Subsequently, vancomycin-resistant enteococci (VRE) have been observed in many countries. The genes encoding resistance are carried on plasmids that can tranfer themselves from cell to cell and on tranponsons that can jump from plamids to the chromosome. Up to now, at least six resistance operon types are characterized, namely VanA, VanB, VanC, VanD, VanE and VanG. The VanA and VanB operons are detected on plasmids or in the chromosome, whereas the rest are found in the chromosome. In addition, Streptomyces, which is non-pathogenic, non-glycopeptide-producing actinomycete, also shows high-level resistance to VCM. In Streptomyces, novel genes (vanK and vanJ) are characterized with no counterparts found in the resistance clusters of pathogenic bacteria. The expression of vancomycin resistance pathway is induced by the VanS-VanR two component system, and D-Ala-D-Lac or D-Ala-D-Ser dipsipeptides are formed in place of D-Ala-D-Ala dipeptide. Thus, VCM cannot bind to pentadepsipeptide[D-Lac] or pentadepsipeptide[D-Ser]. The D-Ala-D-Lac variation shows high levels of resistance to VCM, especially in VanA type, wheras the D-Ala-D-Ser variation shows low levels of resistance. The modified pepidoglycan can interact with cross-linking enzymes (PBPs), thus cell wall is successfully formed.

[Genes]
- TBMG_03152: lipoprotein lpqR [K08641; EC 3.4.13.22]
- TBMG_00988: D-alanine-D-alanine ligase ddlA [K01921; EC 6.3.2.4]
- TBMG_03474: alanine racemase alr [K01775; EC 5.1.1.1]
- TBMG_01824: UDP-N-acetylmuramoylalanyl-D-glutamyl-2,6-diaminopimelate-D-alanyl-D-alanyl ligase MurF [K01929; EC 6.3.2.10]
- TBMG_01825: phospho-N-acetylmuramoyl-pentappeptidetransferase MurX [K01000; EC 2.7.8.13]
- TBMG_01828: UDP-N-acetylglucosamine-N-acetylmuramyl-(pentapeptide)pyrophosphoryl-undecaprenol-N-acetylglucosamine transferase MurG [K02563; EC 2.4.1.227]

[Related pathways]
- Peptidoglycan biosynthesis
